Arginine and proline metabolism - Bartonella sp. JB63
KEGG pathway barj00330
Organism: Bartonella sp. JB63 (Prokaryotes > Bacteria > Alphaproteobacteria > Bartonella)
Genes are placed on KEGG's reference pathway by orthology. The organism may not use every step.
Class: Metabolism > Amino acid metabolism

Proline biosynthesis, glutamate => proline (module M00015, complete in this genome)
1. L-Glutamate => L-Glutamyl 5-phosphate. ATP + L-Glutamate <=> ADP + L-Glutamyl 5-phosphate (R00239, EC 2.7.2.11). Catalysed by glutamate 5-kinase: BJB63x_009600.
2. L-Glutamyl 5-phosphate => L-Glutamate 5-semialdehyde. L-Glutamate 5-semialdehyde + Orthophosphate + NADP+ <=> L-Glutamyl 5-phosphate + NADPH + H+ (R03313, EC 1.2.1.41). Catalysed by glutamate-5-semialdehyde dehydrogenase: BJB63x_009590.
3. L-Glutamate 5-semialdehyde <=> (S)-1-Pyrroline-5-carboxylate. L-Glutamate 5-semialdehyde <=> (S)-1-Pyrroline-5-carboxylate + H2O (R03314). Non-enzymatic.
4. (S)-1-Pyrroline-5-carboxylate <=> L-Proline. L-Proline + NADP+ <=> (S)-1-Pyrroline-5-carboxylate + NADPH + H+ (R01251, EC 1.5.1.2). Catalysed by pyrroline-5-carboxylate reductase: BJB63x_001360.

Further reactions
* N4-Acetylaminobutanal => 4-Acetamidobutanoate. N4-Acetylaminobutanal + NAD+ + H2O <=> 4-Acetamidobutanoate + NADH + H+ (R05050, EC 1.2.1.3). Catalysed by aldehyde dehydrogenase (NAD+): BJB63x_000990.
* gamma-L-Glutamylputrescine => gamma-Glutamyl-gamma-aminobutyraldehyde. gamma-L-Glutamylputrescine + H2O + Oxygen <=> gamma-Glutamyl-gamma-aminobutyraldehyde + Ammonia + Hydrogen peroxide (R07415, EC 1.4.3.-). Catalysed by gamma-glutamylputrescine oxidase: BJB63x_001050.
* (S)-1-Pyrroline-5-carboxylate <=> L-Proline. L-Proline + NAD+ <=> (S)-1-Pyrroline-5-carboxylate + NADH + H+ (R01248, EC 1.5.1.2). Catalysed by pyrroline-5-carboxylate reductase: BJB63x_001360.
* L-Ornithine => Putrescine. L-Ornithine <=> Putrescine + CO2 (R00670, EC 4.1.1.17). Catalysed by ornithine decarboxylase: BJB63x_009850.
* 4-Aminobutyraldehyde => 4-Aminobutanoate. 4-Aminobutyraldehyde + NADP+ + H2O <=> 4-Aminobutanoate + NADPH + H+ (R01986, EC 1.2.1.3). Catalysed by aldehyde dehydrogenase (NAD+): BJB63x_000990.
* 4-Aminobutyraldehyde => 4-Aminobutanoate. 4-Aminobutyraldehyde + NAD+ + H2O <=> 4-Aminobutanoate + NADH + H+ (R02549, EC 1.2.1.3). Catalysed by aldehyde dehydrogenase (NAD+): BJB63x_000990.
* Carboxyspermidine => Spermidine. Carboxyspermidine <=> Spermidine + CO2 (R09081, EC 4.1.1.96). Catalysed by carboxynorspermidine decarboxylase: BJB63x_011830.
* Creatinine <=> Creatine. Creatinine + H2O <=> Creatine (R01884, EC 3.5.2.10). Catalysed by creatinine amidohydrolase: BJB63x_008750.
* L-1-Pyrroline-3-hydroxy-5-carboxylate => Hydroxyproline. Hydroxyproline + NAD+ <=> L-1-Pyrroline-3-hydroxy-5-carboxylate + NADH + H+ (R03291, EC 1.5.1.2). Catalysed by pyrroline-5-carboxylate reductase: BJB63x_001360.
* L-1-Pyrroline-3-hydroxy-5-carboxylate => Hydroxyproline. Hydroxyproline + NADP+ <=> L-1-Pyrroline-3-hydroxy-5-carboxylate + NADPH + H+ (R03293, EC 1.5.1.2). Catalysed by pyrroline-5-carboxylate reductase: BJB63x_001360.
* L-erythro-4-Hydroxyglutamate => (4R)-4-Hydroxy-2-oxoglutarate. L-erythro-4-Hydroxyglutamate + 2-Oxoglutarate <=> (4R)-4-Hydroxy-2-oxoglutarate + L-Glutamate (R05052, EC 2.6.1.1). Catalysed by aspartate aminotransferase: BJB63x_002040.
* Carboxynorspermidine => Norspermidine. Carboxynorspermidine <=> Norspermidine + CO2 (R09082, EC 4.1.1.96). Catalysed by carboxynorspermidine decarboxylase: BJB63x_011830.

Modules complete in this genome
* Proline biosynthesis, glutamate => proline (M00015)
